Porphyrin and chlorophyll metabolism in Pyrococcus horikoshii (strain ATCC 700860 / DSM 12428 / JCM 9974 / NBRC 100139 / OT-3)
Subsystem of Path2Models BMID000000141033, a genome-scale metabolic model of Pyrococcus horikoshii (strain ATCC 700860 / DSM 12428 / JCM 9974 / NBRC 100139 / OT-3). It holds 12 reactions and 12 genes.
The model assigns no subsystems; reactions are grouped by the KEGG pathway of their KEGG reaction, so a group may be only a fragment of its pathway. Arrows are two-way because the pipeline did not curate directions.

1. L-glutamate:tRNA(Glu) ligase (AMP-forming) (MNXR48752_i), EC 6.1.1.17, 6.1.1.24
   ATP + L-glutamate + tRNA(Glu) <-> diphosphate(3-) + AMP + L-glutamyl-tRNA(Glu)  (intracellular)
   Genes: PH_RS07950 or MetaCyc_GJWR_1684_MONOMER

2. R05222 (MNXR356_i), EC 2.7.7.62
   H(+) + GTP + adenosylcobinamide phosphate(1-) <-> diphosphate(3-) + adenosylcobinamide-GDP  (intracellular)
   Genes: MetaCyc_GJWR_348_MONOMER

3. R05223 (MNXR496_i), EC 2.7.8.26
   H(+) + GMP(3-) + adenosylcobalamin <-> adenosylcobinamide-GDP + alpha-ribazole  (intracellular)
   Genes: cobS or MetaCyc_GJWR_349_MONOMER

4. R04594 (MNXR4671_i), EC 3.1.3.73
   alpha-ribazole + phosphate <-> alpha-ribazole 5'-phosphate(2-) + H2O  (intracellular)
   Genes: MetaCyc_GJWR_351_MONOMER

5. Nicotinate-nucleotide:dimethylbenzimidazole phospho-D-ribosyltransferase (MNXR3837_i), EC 2.4.2.21
   H(+) + alpha-ribazole 5'-phosphate(2-) + nicotinate <-> 5,6-dimethylbenzimidazole + nicotinate beta-D-ribonucleotide  (intracellular)

6. ATP:cob(I)yrinic acid-a,c-diamide Cobeta-adenosyltransferase (MNXR55175_i), EC 2.5.1.17
   H(+) + ATP + Cob(I)yrinate a,c diamide <-> adenosylcob(III)yrinate a,c-diamide + triphosphate(4-)  (intracellular)
   Genes: cobO

7. R05225 (MNXR36170_i), EC 6.3.5.10
   4 H(+) + 4 ADP + adenosylcobyrate + 4 L-glutamate + 4 phosphate <-> adenosylcob(III)yrinate a,c-diamide + 4 H2O + 4 ATP + 4 L-glutamine zwitterion  (intracellular)
   Genes: MetaCyc_GJWR_761_MONOMER

8. ATP:cobinamide Cobeta-adenosyltransferase (MNXR1053_i), EC 2.5.1.17
   H(+) + cob(I)inamide + ATP <-> triphosphate(4-) + adenosylcobinamide  (intracellular)
   Genes: cobO or MetaCyc_GJWR_78_MONOMER

9. adenosylcobinamide amidohydrolase (MNXR494_i), EC 3.5.1.90
   H2O + adenosylcobinamide <-> (2R)-2-hydroxypropylammonium + adenosylcobyrate  (intracellular)
   Genes: PH_RS03830 or cbiB

10. adenosylcobyric acid:(R)-1-aminopropan-2-ol ligase (ADP-forming) (MNXR468_i), EC 6.3.1.10
   H(+) + adenosylcobinamide + ADP + phosphate <-> (2R)-2-hydroxypropylammonium + ATP + adenosylcobyrate  (intracellular)
   Genes: cbiB or PH_RS03830

11. adenosylcobyric acid:(R)-1-aminopropan-2-yl phosphate ligase (MNXR469_i), EC 6.3.1.10
   H(+) + ADP + adenosylcobinamide phosphate(1-) + phosphate <-> (R)-1-ammoniopropan-2-yl phosphate(1-) + ATP + adenosylcobyrate  (intracellular)
   Genes: cbiB or MetaCyc_GJWR_353_MONOMER

12. ATP:cob(I)alamin Co-beta-adenosyltransferase (MNXR39725_i), EC 2.5.1.17
   H(+) + ATP + cob(I)alamin <-> triphosphate(4-) + adenosylcobalamin  (intracellular)
   Genes: MetaCyc_GJWR_78_MONOMER